# De Novo Triacylglycerol Biosynthesis TG(a-21:0/a-25:0/i-22:0) (SMP0110586, PW111629)

Organism: Bos taurus
Category: Metabolic

## Summary
A triglyceride (TG, triacylglycerol, TAG, or triacylglyceride) is an ester derived from glycerol and three fatty acids. Triglycerides are the main constituents of body fat in humans and other animals, as well as vegetable fat. They are also present in the blood to enable the bidirectional transference of adipose fat and blood glucose from the liver, and are a major component of human skin oils (Wikipedia). De novo biosynthesis of triglycerides is also known as the phosphatidic acid pathway, and it is mainly associated with the liver and adipose tissue. All membrane-localized enzymes are coloured dark green in the image. First, dihydroxyacetone phosphate (or glycerone phosphate) from glycolysis is used by the cytosolic enzyme glycerol-3-phosphate dehydrogenase [NAD(+)] to synthesize sn-glycerol 3-phosphate. Second, the mitochondrial outer membrane enzyme glycerol-3-phosphate acyltransferase esterifies an acyl-group to the sn-1 position of sn-glycerol 3-phosphate to form 1-acyl-sn-glycerol 3-phosphate (lysophosphatidic acid or LPA). The next three steps are localized to the endoplasmic reticulum membrane. The enzyme 1-acyl-sn-glycerol-3-phosphate acyltransferase converts LPA into phosphatidic acid (1,2-diacyl-sn-glycerol 3-phosphate) by esterifying an acyl-group to the sn-2 position of the glycerol backbone. Next, magnesium-dependent phosphatidate phosphatase catalyzes the conversion of phosphatidic acid into diacylglycerol. Last, the enzyme diacylglycerol O-acyltransferase synthesizes triacylglycerol from diacylglycerol and a fatty acyl-CoA.

## Steps
1. NADH + Dihydroxyacetone phosphate + Hydrogen Ion => NAD + Glycerol 3-phosphate; catalyst: Glycerol-3-phosphate dehydrogenase [NAD(+)], cytoplasmic (GPD1)
2. Anteisoheneicosanoyl-CoA + Glycerol 3-phosphate => Coenzyme A + LPA(a-21:0/0:0); catalyst: Dihydroxyacetone phosphate acyltransferase (GNPAT)
3. Transport: LPA(a-21:0/0:0) [Mitochondrial Outer Membrane] => LPA(a-21:0/0:0) [Endoplasmic Reticulum Membrane]
4. Anteisopentacosanoyl-CoA + LPA(a-21:0/0:0) => Coenzyme A + PA(a-21:0/a-25:0); catalyst: 1-acyl-sn-glycerol-3-phosphate acyltransferase alpha (AGPAT1)
5. Water + PA(a-21:0/a-25:0) => DG(a-21:0/a-25:0/0:0) + Phosphate; catalyst: Lipin 1 (LPIN1)
6. DG(a-21:0/a-25:0/0:0) + Isodocosanoyl-CoA => Coenzyme A + TG(a-21:0/a-25:0/i-22:0); catalyst: Diacylglycerol O-acyltransferase 1 (DGAT1)

## Linked pathways
Glycolysis via Dihydroxyacetone phosphate

## Proteins
Glycerol-3-phosphate dehydrogenase [NAD(+)], cytoplasmic (GPD1, Q5EA88); Dihydroxyacetone phosphate acyltransferase (GNPAT, A4IF87); Lipin 1 (LPIN1, E1BPE8); Diacylglycerol O-acyltransferase 1 (DGAT1, Q8MK44); 1-acyl-sn-glycerol-3-phosphate acyltransferase alpha (AGPAT1, Q95JH2)

## Metabolites
Anteisoheneicosanoyl-CoA; Anteisopentacosanoyl-CoA; Coenzyme A; DG(a-21:0/a-25:0/0:0); Dihydroxyacetone phosphate; Glycerol 3-phosphate; Hydrogen Ion; Isodocosanoyl-CoA; LPA(a-21:0/0:0); NAD; NADH; PA(a-21:0/a-25:0); Phosphate; TG(a-21:0/a-25:0/i-22:0); Water